698958.3 (emmamglass/bacterialvaginosis_interactions): Terpenoid backbone biosynthesis
Organism: Gardnerella pickettii 00703Bmash
9 reactions and 6 genes.
The model file names no subsystems; reactions are grouped by the subsystem or pathway that their identifiers have in BiGG, VMH, KEGG or MetaCyc, so a group may be only a fragment of its pathway.
Identifiers like gvh:HMPREF9231_0431 are KEGG genes, often of other species, which seem to stand in for this genome's matching genes.

1. Hydroxymethylglutaryl-Coa Reductase (rxn37685_c), EC 1.1.1.88
   Mevalonic acid + 2 NAD + CoA ⇌ 2 NADH + 2 H+ + HMG-CoA  (cytosol)
   Genes: gvh:HMPREF9231_0431

2. Atp:(R)-5-Diphosphomevalonate Carboxy-Lyase (Adding Atp; Isopentenyl-Diphosphate-Forming) (rxn00829_c), EC 4.1.1.33
   5-diphosphomevalonate + ATP → Isopentenyldiphosphate + ADP + Phosphate + CO2  (cytosol)
   Genes: gvg:HMPREF0421_21152

3. Di-Trans,Poly-Cis-Decaprenyl-Diphosphate:Isopentenyl-Diphosphate (rxn32376_c), EC 2.5.1.31
   7 Isopentenyldiphosphate + trans,trans,cis-Geranylgeranyl diphosphate → Bactoprenyl diphosphate + 7 PPi + 7 H+  (cytosol)
   Genes: gvg:HMPREF0421_20508

4. (2E,6E)-farnesyl diphosphate synthase (rxn38104_c), EC 2.5.1.10
   Geranyldiphosphate + Isopentenyldiphosphate → Farnesyldiphosphate + PPi + H+  (cytosol)
   Genes: gvh:HMPREF9231_0947

5. Trans,Trans-Farnesyl-Diphosphate:Isopentenyl-Diphosphate Farnesyltranstransferase (rxn38099_c), EC 2.5.1.29
   Isopentenyldiphosphate + Farnesyldiphosphate → Geranylgeranyl diphosphate + PPi + H+  (cytosol)
   Genes: gvh:HMPREF9231_0947

6. (2E,6E)-farnesyl diphosphate synthetase (rxn38135_c), EC 2.5.1.1
   DMAPP + Isopentenyldiphosphate → PPi + H+ + Geranyldiphosphate  (cytosol)
   Genes: gvh:HMPREF9231_0947

7. Isopentenylpyrophosphate Isomerase (rxn19936_c), EC 5.3.3.2
   Isopentenyldiphosphate ⇌ DMAPP  (cytosol)
   Genes: gvg:HMPREF0421_21151

8. (E)-4-hydroxy-3-methylbut-2-en-1-yl diphosphate reductase (rxn26481_c), EC 1.17.1.2
   1-Hydroxy-2-methyl-2-butenyl 4-diphosphate + NADH + H+ → H2O + NAD + DMAPP  (cytosol)
   Genes: tfr:BR63_04245

9. (E)-4-hydroxy-3-methylbut-2-en-1-yl diphosphate reductase (rxn19956_c), EC 1.17.1.2
   NADPH + H+ + 1-Hydroxy-2-methyl-2-butenyl 4-diphosphate → H2O + NADP + Isopentenyldiphosphate  (cytosol)
   Genes: tfr:BR63_04245

Genes: gvg:HMPREF0421_20508, gvh:HMPREF9231_0947, gvg:HMPREF0421_21151, gvh:HMPREF9231_0431, gvg:HMPREF0421_21152, tfr:BR63_04245